One subsystem of AGORA2 Escherichia coli APEC O1, a genome-scale metabolic model of Escherichia coli APEC O1, version 2.01: 20 reactions and 14 genes.

1. adenosylcobinamide-phosphate synthase, EC 6.3.1.10
   adenosyl-cobyric acid + 1-Aminopropan-2-ol + ATP -> Adenosyl cobinamide + ADP + H+ + phosphate  (cytosol)
   Genes: 405955.13.1110.peg

2. Adenosyl cobinamide kinase, EC 2.7.1.156
   Adenosyl cobinamide + ATP -> Adenosyl cobinamide phosphate + ADP + H+  (cytosol)
   Genes: APECO1_RS10960 or (APECO1_RS00345 or WP_000951841.1)

3. Adenosyl cobinamide phosphate guanyltransferase, EC 2.7.1.156
   Adenosyl cobinamide phosphate + GTP + H+ -> Adenosine-GDP-cobinamide + Diphosphate  (cytosol)
   Genes: 405955.13.2149_35.peg

4. Adenosylcobalamin 5-phosphate synthase, EC 3.1.3.73
   Adenosine-GDP-cobinamide + N1-(alpha-D-ribosyl)-5,6-dimethylbenzimidazole -> Adenosylcobalamin + GMP + H+  (cytosol)
   Genes: 405955.13.2148_37.peg

5. cob(I)alamin adenosyltransferase, EC 2.5.1.17
   ATP + Cob(I)alamin + H+ <-> Adenosylcobalamin + triphosphate(5-)  (cytosol)

6. Cobinamide adenyltransferase, EC 2.5.1.17
   ATP + Cobinamide + H+ <-> Adenosyl cobinamide + triphosphate(5-)  (cytosol)
   Genes: APECO1_RS07020

7. Adenosyl cobinamide kinase (GTP), EC 2.7.1.156
   Adenosyl cobinamide + GTP -> Adenosyl cobinamide phosphate + GDP + H+  (cytosol)
   Genes: APECO1_RS10960 or (APECO1_RS00345 or WP_000951841.1)

8. adenosylcobinamide-phosphate synthase, EC 6.3.1.10
   adenosyl-cobyric acid + D-1-Aminopropan-2-ol O-phosphate + ATP -> Adenosyl cobinamide phosphate + ADP + H+ + phosphate  (cytosol)
   Genes: 405955.13.1110.peg

9. precorrin-4 C11-methyltransferase, EC 2.1.1.133
   S-Adenosyl-L-methionine + cobalt-precorrin 4 -> S-Adenosyl-L-homocysteine + cobalt-precorrin 5 + H+  (cytosol)

10. S adenosyl L methionine precorrin 1 C methyltransferase
   S-Adenosyl-L-methionine + Precorrin 1 <-> S-Adenosyl-L-homocysteine + dihydrosirohydrochlorin  (cytosol)
   Genes: APECO1_RS19325

11. S adenosyl L methionine uroporphyrinogen III C methyltransferase
   S-Adenosyl-L-methionine + Uroporphyrinogen III <-> S-Adenosyl-L-homocysteine + H+ + Precorrin 1  (cytosol)
   Genes: APECO1_RS19325

12. sirohydrochlorin dehydrogenase (NAD), EC 1.3.1.76, 2.1.1.107
   dihydrosirohydrochlorin + NAD+ -> H+ + NADH + sirohydrochlorin  (cytosol)
   Genes: 405955.13.3787_1.peg or 405955.13.3787_1.peg

13. sirohydrochlorin ferrochelatase, EC 2.1.1.107, 1.3.1.76, 4.99.1.4
   Fe2+ + sirohydrochlorin -> 3 H+ + Siroheme  (cytosol)
   Genes: APECO1_RS19325

14. precorrin-5 C1-methyltransferase, EC 2.1.1.-
   S-Adenosyl-L-methionine + cobalt-precorrin 5 + H2O -> Acetaldehyde + S-Adenosyl-L-homocysteine + cobalt-precorrin 6 + H+  (cytosol)

15. Oxygen Independent coproporphyrinogen-III oxidase, EC 1.3.99.22
   2 S-Adenosyl-L-methionine + Coproporphyrinogen III -> 2 CO2 + 2 5-Deoxyadenosine + 2 L-methionine + Protoporphyrinogen IX  (cytosol)
   Genes: APECO1_RS22090

16. protoporphyrinogen oxidase (anaerobic), EC 1.3.3.4
   3 Fumarate + Protoporphyrinogen IX -> Protoporphyrin + 3 Succinate  (cytosol)
   Genes: APECO1_RS22005

17. cob(II)yrinic acid a,c-diamide reductase, EC 1.16.8.1
   2 Cob(II)yrinate a,c diamide + NADH -> 2 Cob(I)yrinate a,c diamide + H+ + NAD+  (cytosol)

18. cob(I)yrinic acid a,c-diamide adenosyltransferase, EC 2.5.1.17
   ATP + Cob(I)yrinate a,c diamide + H+ -> Adenosyl cobyrinate diamide + triphosphate(5-)  (cytosol)
   Genes: 405955.13.1380_31.peg or 405955.13.2703_31.peg

19. L threonine kinase, EC 2.7.1.177
   ATP + L-threonine -> ADP + H+ + L-Threonine O-3-phosphate  (cytosol)

20. alpha-ribazole 5-phosphate phosphatase, EC 3.1.3.-
   N1-(5-Phospho-alpha-D-ribosyl)-5,6-dimethylbenzimidazole + H2O -> phosphate + N1-(alpha-D-ribosyl)-5,6-dimethylbenzimidazole  (cytosol)
   Genes: APECO1_RS03100

Genes: 405955.13.2149_35.peg, 405955.13.1110.peg, APECO1_RS10960, APECO1_RS00345, WP_000951841.1, 405955.13.2148_37.peg, APECO1_RS07020, APECO1_RS22090, 405955.13.1380_31.peg, 405955.13.2703_31.peg, APECO1_RS19325, APECO1_RS22005, APECO1_RS03100, 405955.13.3787_1.peg

Subsystem: Vitamin B12 metabolism